Fluorobenzoate degradation in Escherichia coli (strain SMS-3-5 / SECEC)
Subsystem of Path2Models BMID000000140355, a genome-scale metabolic model of Escherichia coli (strain SMS-3-5 / SECEC). It holds 2 reactions and 2 genes.
The model assigns no subsystems; reactions are grouped by the KEGG pathway of their KEGG reaction, so a group may be only a fragment of its pathway. Arrows are two-way because the pipeline did not curate directions.

1. 4-fluoromuconolactone lactonohydrolase (MNXR60665_i), EC 3.1.1.45
   H2O + 4-Fluoromuconolactone <-> 2 H(+) + maleylacetate + fluoride  (intracellular)
   Genes: EcSMS35_3286 or EcSMS35_4206

2. 5-fluoromuconolactone lactonohydrolase (MNXR60664_i), EC 3.1.1.45
   H2O + 5-Fluoromuconolactone <-> 2 H(+) + maleylacetate + fluoride  (intracellular)
   Genes: EcSMS35_3286 or EcSMS35_4206

Genes: EcSMS35_3286, EcSMS35_4206